Pathway: Biosynthesis of secondary metabolites - Notechis scutatus (mainland tiger snake) (part 3 of 3)
KEGG pathway nss01110
Organism: Notechis scutatus (mainland tiger snake) (Eukaryotes > Animals > Reptiles > Squamata)
The steps and any description are KEGG's general ones. This genome's genes are matched to them by orthology.

[Further reactions]
* 2-Oxoadipate <=> Glutaryl-CoA. 2-Oxoadipate + CoA + NAD+ <=> Glutaryl-CoA + CO2 + NADH + H+ (R01933, EC 1.2.1.-). Catalysed by dihydrolipoyl dehydrogenase: DLD; 2-oxoglutarate dehydrogenase E2 component (dihydrolipoamide succinyltransferase): DLST; 2-oxoadipate dehydrogenase E1 component: DHTKD1 (113412187).
* Glutaryl-CoA <=> Crotonoyl-CoA. Glutaryl-CoA + Electron-transferring flavoprotein <=> Crotonoyl-CoA + Reduced electron-transferring flavoprotein + CO2 (R02488, EC 1.3.8.6). Catalysed by glutaryl-CoA dehydrogenase: GCDH (113419934).
* L-2-Aminoadipate 6-semialdehyde <=> N6-(L-1,3-Dicarboxypropyl)-L-lysine. N6-(L-1,3-Dicarboxypropyl)-L-lysine + NAD+ + H2O <=> L-Glutamate + L-2-Aminoadipate 6-semialdehyde + NADH + H+ (R02313, EC 1.5.1.9). Catalysed by alpha-aminoadipic semialdehyde synthase: AASS (113413051).
* N6-(L-1,3-Dicarboxypropyl)-L-lysine <=> L-Lysine. N6-(L-1,3-Dicarboxypropyl)-L-lysine + NADP+ + H2O <=> L-Lysine + 2-Oxoglutarate + NADPH + H+ (R00716, EC 1.5.1.8). Catalysed by alpha-aminoadipic semialdehyde synthase: AASS.
* L-2-Aminoadipate <=> L-2-Aminoadipate 6-semialdehyde. L-2-Aminoadipate 6-semialdehyde + NAD+ + H2O <=> L-2-Aminoadipate + NADH + H+ (R03102, EC 1.2.1.31). Catalysed by aldehyde dehydrogenase family 7 member A1: ALDH7A1.
* L-2-Aminoadipate <=> L-2-Aminoadipate 6-semialdehyde. L-2-Aminoadipate 6-semialdehyde + NADP+ + H2O <=> L-2-Aminoadipate + NADPH + H+ (R03103, EC 1.2.1.31). Catalysed by aldehyde dehydrogenase family 7 member A1: ALDH7A1.
* Cephalosporin C <=> (7R)-7-(5-Carboxy-5-oxopentanoyl)aminocephalosporinate. Cephalosporin C + H2O + Oxygen <=> (7R)-7-(5-Carboxy-5-oxopentanoyl)aminocephalosporinate + Ammonia + Hydrogen peroxide (R07400, EC 1.4.3.3). Catalysed by D-amino-acid oxidase: DAO (113423916).
* S-Adenosyl-L-methionine <=> S-Adenosylmethioninamine. S-Adenosyl-L-methionine + H+ <=> S-Adenosylmethioninamine + CO2 (R00178, EC 4.1.1.50). Catalysed by S-adenosylmethionine decarboxylase: AMD1 (113411551).
* L-Arginine <=> Urea + L-Ornithine. L-Arginine + H2O <=> L-Ornithine + Urea (R00551, EC 3.5.3.1). Catalysed by arginase: ARG2 (113414315).
* L-Arginine <=> L-Citrulline. 2 L-Arginine + 4 Oxygen + 3 NADPH + 3 H+ <=> 2 Nitric oxide + 2 L-Citrulline + 3 NADP+ + 4 H2O (R00557, EC 1.14.13.39). Catalysed by nitric-oxide synthase, brain: NOS1 (113423103); nitric-oxide synthase, inducible: NOS2 (113422013).
* L-Arginine <=> Agmatine. L-Arginine <=> Agmatine + CO2 (R00566, EC 4.1.1.19). Catalysed by arginine decarboxylase: AZIN2 (113416069).
* Propanoyl-CoA <=> (S)-Methylmalonyl-CoA. ATP + Propanoyl-CoA + HCO3- <=> ADP + Orthophosphate + (S)-Methylmalonyl-CoA (R01859, EC 6.4.1.3). Catalysed by propionyl-CoA carboxylase alpha subunit: PCCA (113412963); propionyl-CoA carboxylase beta subunit: PCCB (113425393).
* Isocitrate <=> 2-Oxoglutarate. Isocitrate + NAD+ <=> 2-Oxoglutarate + CO2 + NADH + H+ (R00709, EC 1.1.1.41). Catalysed by isocitrate dehydrogenase (NAD+): IDH3G (113417723), IDH3A (113423647), IDH3B (113431745).
* Isocitrate <=> Oxalosuccinate. Isocitrate + NADP+ <=> Oxalosuccinate + NADPH + H+ (R01899, EC 1.1.1.42). Catalysed by isocitrate dehydrogenase: IDH1 (113415671), IDH2 (113423332).
* Oxalosuccinate <=> 2-Oxoglutarate. Oxalosuccinate <=> 2-Oxoglutarate + CO2 (R00268, EC 1.1.1.42). Catalysed by isocitrate dehydrogenase: IDH1, IDH2.
* (S)-Malate <=> Fumarate. (S)-Malate <=> Fumarate + H2O (R01082, EC 4.2.1.2). Catalysed by fumarate hydratase, class II: FH (113419079).
* D-Glucose 1-phosphate <=> alpha-D-Glucose 6-phosphate (R00959, EC 5.4.2.2). Catalysed by phosphoglucomutase: PGM1 (113411079); phosphoglucomutase / phosphopentomutase: PGM2 (113417099).
* alpha-D-Glucose 6-phosphate <=> beta-D-Glucose 6-phosphate (R02739, EC 5.3.1.9). Catalysed by glucose-6-phosphate isomerase: GPI (113420307).
* beta-D-Glucose 6-phosphate <=> D-Glucono-1,5-lactone 6-phosphate. beta-D-Glucose 6-phosphate + NADP+ <=> D-Glucono-1,5-lactone 6-phosphate + NADPH + H+ (R02736, EC 1.1.1.363, 1.1.1.49). Catalysed by glucose-6-phosphate 1-dehydrogenase: G6PD (113417668); hexose-6-phosphate dehydrogenase: H6PD (113424636).
* D-Glucono-1,5-lactone 6-phosphate <=> 6-Phospho-D-gluconate. D-Glucono-1,5-lactone 6-phosphate + H2O <=> 6-Phospho-D-gluconate (R02035, EC 3.1.1.31). Catalysed by 6-phosphogluconolactonase: PGLS (113416124); hexose-6-phosphate dehydrogenase: H6PD.
* 6-Phospho-D-gluconate <=> D-Ribulose 5-phosphate. 6-Phospho-D-gluconate + NADP+ <=> D-Ribulose 5-phosphate + CO2 + NADPH + H+ (R01528, EC 1.1.1.44). Catalysed by 6-phosphogluconate dehydrogenase: PGD (113424638).
* 6-Phospho-D-gluconate <=> D-Ribulose 5-phosphate. 6-Phospho-D-gluconate + NAD+ <=> D-Ribulose 5-phosphate + CO2 + NADH + H+ (R10221, EC 1.1.1.343). Catalysed by 6-phosphogluconate dehydrogenase: PGD.
* beta-D-Glucose 6-phosphate <=> D-Glucono-1,5-lactone 6-phosphate. beta-D-Glucose 6-phosphate + NAD+ <=> D-Glucono-1,5-lactone 6-phosphate + NADH + H+ (R10907, EC 1.1.1.363). Catalysed by glucose-6-phosphate 1-dehydrogenase: G6PD.
* alpha-D-Glucose 6-phosphate <=> beta-D-Fructose 6-phosphate (R02740, EC 5.3.1.9). Catalysed by glucose-6-phosphate isomerase: GPI.
* alpha-D-Glucose 6-phosphate <=> D-Fructose 6-phosphate (R13199, EC 5.3.1.9). Catalysed by glucose-6-phosphate isomerase: GPI.
* D-Glucose 1-phosphate <=> D-Glucose 6-phosphate (R08639, EC 5.4.2.2). Catalysed by phosphoglucomutase: PGM1.
* D-Glucose 6-phosphate <=> D-Glucose. ATP + D-Glucose <=> ADP + D-Glucose 6-phosphate (R00299, EC 2.7.1.1, 2.7.1.2). Catalysed by hexokinase: HK1 (113415418), 113415419, HK3 (113415711), 113423385; glucokinase: GCK (113414477).
* D-Glucono-1,5-lactone <=> D-Gluconic acid. D-Glucono-1,5-lactone + H2O <=> D-Gluconic acid (R01519, EC 3.1.1.17). Catalysed by gluconolactonase: RGN (113411668).
* D-Gluconic acid <=> 6-Phospho-D-gluconate. ATP + D-Gluconic acid <=> ADP + 6-Phospho-D-gluconate (R01737, EC 2.7.1.12). Catalysed by gluconokinase: IDNK (113416778).
* D-Glucose 6-phosphate <=> D-Glucose. D-Glucose 6-phosphate + H2O <=> D-Glucose + Orthophosphate (R00303, EC 3.1.3.9). Catalysed by glucose-6-phosphatase: G6PC3 (113413432), 113425479, 113425484.
* D-Glucose 6-phosphate <=> D-Fructose 6-phosphate (R00771, EC 5.3.1.9). Catalysed by glucose-6-phosphate isomerase: GPI.
* D-Glucose 6-phosphate <=> 1D-myo-Inositol 3-phosphate (R07324, EC 5.5.1.4). Catalysed by myo-inositol-1-phosphate synthase: ISYNA1 (113414207).
* 1D-myo-Inositol 3-phosphate <=> myo-Inositol. 1D-myo-Inositol 3-phosphate + H2O <=> myo-Inositol + Orthophosphate (R01187, EC 3.1.3.25). Catalysed by myo-inositol-1(or 4)-monophosphatase: IMPA2 (113414847), IMPA1 (113428762).
* Starch <=> D-Glucose 1-phosphate. Starch + Orthophosphate <=> Amylose + D-Glucose 1-phosphate (R02111, EC 2.4.1.1). Catalysed by glycogen phosphorylase: PYGL (113414124), PYGB (113423238), PYGM (113424365); glycogen debranching enzyme: AGL (113416301).
* Starch <=> Maltose + Dextrin. Starch <=> Dextrin + Maltose (R02112, EC 3.2.1.1). Catalysed by alpha-amylase: 113414756.
* Maltodextrin <=> Maltose. Maltodextrin + H2O <=> Maltose (R11262, EC 3.2.1.1). Catalysed by alpha-amylase: 113414756.
* alpha,alpha-Trehalose <=> D-Glucose. alpha,alpha-Trehalose + H2O <=> 2 D-Glucose (R00010, EC 3.2.1.28). Catalysed by alpha,alpha-trehalase: TREH (113420870).
* Succinate <=> Succinyl-CoA. GTP + Succinate + CoA <=> GDP + Orthophosphate + Succinyl-CoA (R00432, EC 6.2.1.4). Catalysed by succinyl-CoA synthetase alpha subunit: SUCLG1 (113417879); succinyl-CoA synthetase beta subunit: SUCLA2 (113419579), SUCLG2 (113419804), 113430460, 113430790.
* Succinate <=> Succinyl-CoA. ITP + Succinate + CoA <=> IDP + Orthophosphate + Succinyl-CoA (R00727, EC 6.2.1.4). Catalysed by succinyl-CoA synthetase alpha subunit: SUCLG1; succinyl-CoA synthetase beta subunit: SUCLA2, SUCLG2, 113430460, 113430790.
* Succinate <=> Fumarate. Quinone + Succinate <=> Hydroquinone + Fumarate (R02164, EC 1.3.5.1). Catalysed by succinate dehydrogenase (ubiquinone) flavoprotein subunit: SDHA (113419080); succinate dehydrogenase (ubiquinone) iron-sulfur subunit: SDHB (113423158); succinate dehydrogenase (ubiquinone) cytochrome b560 subunit: SDHC (113429139).
* L-Threonine <=> 2-Oxobutanoate. L-Threonine <=> 2-Oxobutanoate + Ammonia (R00996, EC 4.3.1.19). Catalysed by threonine dehydratase: 113419129; L-serine/L-threonine ammonia-lyase: SDS, SDSL.
* Fe-coproporphyrin III <=> Coproporphyrin III. Fe-coproporphyrin III + 2 H+ <=> Coproporphyrin III + Fe2+ (R11329, EC 4.99.1.9). Catalysed by protoporphyrin/coproporphyrin ferrochelatase: FECH.
* Aminofructose 6-phosphate <=> Iminoerythrose 4-phosphate. Aminofructose 6-phosphate + D-Ribose 5-phosphate <=> Iminoerythrose 4-phosphate + Sedoheptulose 7-phosphate (R06590, EC 2.2.1.1). Catalysed by transketolase: TKTL1, TKT.
* Cadaverine <=> 5-Aminopentanal. Cadaverine + H2O + Oxygen <=> 5-Aminopentanal + Ammonia + Hydrogen peroxide (R06740, EC 1.4.3.21). Catalysed by primary-amine oxidase: 113411733, 113412499, 113412503, 113425471, 113425482, AOC2.
* AMP <=> ADP. ADP + H2O <=> AMP + Orthophosphate (R00122, EC 3.6.1.5). Catalysed by apyrase: ENTPD1, ENTPD3, ENTPD8.
* AMP <=> ADP. ATP + AMP <=> 2 ADP (R00127, EC 2.7.4.3). Catalysed by adenylate kinase: AK4 (113411087), AK2 (113416067), AK5 (113419761), AK7 (113419813), 113421545, AK8 (113425251), AK1 (113426742), 113432304; adenylate kinase: AK6 (113414822); adenylate/nucleoside-diphosphate kinase: AK9.
* AMP <=> IMP. AMP + H2O <=> IMP + Ammonia (R00181, EC 3.5.4.6). Catalysed by AMP deaminase: AMPD3 (113410323), AMPD1 (113416962), 113418816, AMPD2 (113418949).
* IMP <=> 1-(5'-Phosphoribosyl)-5-formamido-4-imidazolecarboxamide. IMP + H2O <=> 1-(5'-Phosphoribosyl)-5-formamido-4-imidazolecarboxamide (R01127, EC 3.5.4.10). Catalysed by phosphoribosylaminoimidazolecarboxamide formyltransferase / IMP cyclohydrolase: ATIC (113415657).
* IMP <=> Xanthosine 5'-phosphate. IMP + NAD+ + H2O <=> Xanthosine 5'-phosphate + NADH + H+ (R01130, EC 1.1.1.205). Catalysed by IMP dehydrogenase: IMPDH2 (113421969), IMPDH1 (113429746).
* Xanthosine 5'-phosphate <=> Xanthine. Xanthosine 5'-phosphate + Diphosphate <=> Xanthine + 5-Phospho-alpha-D-ribose 1-diphosphate (R02142, EC 2.4.2.8). Catalysed by hypoxanthine phosphoribosyltransferase: HPRT1 (113430213).
* Xanthosine 5'-phosphate <=> Xanthosine. Xanthosine 5'-phosphate + H2O <=> Xanthosine + Orthophosphate (R02719, EC 3.1.3.5). Catalysed by 5'-nucleotidase: NT5C2 (113410692), NT5C (113412065), 113412537, NT5C1A (113416073), NT5C1B (113417268), NT5M (113422374), 113423407.
* Xanthosine <=> Xanthine. Xanthosine + Orthophosphate <=> Xanthine + alpha-D-Ribose 1-phosphate (R02297, EC 2.4.2.1). Catalysed by purine-nucleoside phosphorylase: PNP (113425310).
* AMP <=> ADP. Nucleoside triphosphate + AMP <=> NDP + ADP (R00333, EC 2.7.4.10). Catalysed by nucleoside-triphosphate--adenylate kinase: AK3 (113417401).
* L-Asparagine <=> L-Aspartate. L-Asparagine + H2O <=> L-Aspartate + Ammonia (R00485, EC 3.5.1.1). Catalysed by L-asparaginase / beta-aspartyl-peptidase: ASRGL1 (113410591).
* Sulfate <=> Adenylyl sulfate. ATP + Sulfate <=> Diphosphate + Adenylyl sulfate (R00529, EC 2.7.7.4). Catalysed by 3'-phosphoadenosine 5'-phosphosulfate synthase: PAPSS1 (113412820), PAPSS2 (113424881).
* L-Asparagine <=> L-Aspartate. ATP + L-Aspartate + L-Glutamine + H2O <=> AMP + Diphosphate + L-Asparagine + L-Glutamate (R00578, EC 6.3.5.4). Catalysed by asparagine synthase (glutamine-hydrolysing): ASNS (113417328).
* N-Acetylornithine <=> L-Ornithine. N-Acetylornithine + H2O <=> Acetate + L-Ornithine (R00669, EC 3.5.1.14). Catalysed by aminoacylase: ACY1 (113415727).
* (S)-Lactate <=> Pyruvate. (S)-Lactate + NAD+ <=> Pyruvate + NADH + H+ (R00703, EC 1.1.1.27). Catalysed by L-lactate dehydrogenase: 113412570, LDHB (113419051).
* Ethanol <=> Acetaldehyde. Ethanol + NADP+ <=> Acetaldehyde + NADPH + H+ (R00746, EC 1.1.1.2). Catalysed by alcohol dehydrogenase (NADP+): AKR1A1 (113410953).
* Ethanol <=> Acetaldehyde. Ethanol + NAD+ <=> Acetaldehyde + NADH + H+ (R00754, EC 1.1.1.1). Catalysed by S-(hydroxymethyl)glutathione dehydrogenase / alcohol dehydrogenase: 113415325; alcohol dehydrogenase 1/7: 113415326, ADH1C (113415327), 113415328, 113415330.
* 5-Phosphoribosylamine <=> 5-Phospho-alpha-D-ribose 1-diphosphate. 5-Phosphoribosylamine + Diphosphate + L-Glutamate <=> L-Glutamine + 5-Phospho-alpha-D-ribose 1-diphosphate + H2O (R01072, EC 2.4.2.14). Catalysed by amidophosphoribosyltransferase: PPAT (113417945).
* L-Leucine <=> 4-Methyl-2-oxopentanoate. L-Leucine + 2-Oxoglutarate <=> 4-Methyl-2-oxopentanoate + L-Glutamate (R01090, EC 2.6.1.42). Catalysed by branched-chain amino acid aminotransferase: BCAT2, BCAT1.
* Butanoyl-CoA <=> Crotonoyl-CoA. Butanoyl-CoA + FAD <=> FADH2 + Crotonoyl-CoA (R01175, EC 1.3.3.6, 1.3.8.1, 1.3.8.7). Catalysed by acyl-CoA oxidase: ACOX1, ACOX3; butyryl-CoA dehydrogenase: ACADS (113425858); acyl-CoA dehydrogenase: ACADM (113419765); short-chain 2-methylacyl-CoA dehydrogenase: ACADSB (113413120).
* alpha-D-Glucose <=> beta-D-Glucose (R01602, EC 5.1.3.3). Catalysed by aldose 1-epimerase: GALM (113423186).
* beta-D-Glucose <=> beta-D-Glucose 6-phosphate. ATP + beta-D-Glucose <=> ADP + beta-D-Glucose 6-phosphate (R01600, EC 2.7.1.1, 2.7.1.2). Catalysed by hexokinase: HK1, 113415419, HK3, 113423385; glucokinase: GCK.
* beta-D-Glucose <=> beta-D-Glucose 6-phosphate. beta-D-Glucose + ADP <=> beta-D-Glucose 6-phosphate + AMP (R09086, EC 2.7.1.147). Catalysed by ADP-dependent glucokinase: ADPGK (113425336).
* alpha-D-Glucose <=> alpha-D-Glucose 6-phosphate. ATP + alpha-D-Glucose <=> ADP + alpha-D-Glucose 6-phosphate (R01786, EC 2.7.1.1, 2.7.1.2). Catalysed by hexokinase: HK1, 113415419, HK3, 113423385; glucokinase: GCK.
* (S)-3-Hydroxybutanoyl-CoA <=> Acetoacetyl-CoA. (S)-3-Hydroxybutanoyl-CoA + NAD+ <=> Acetoacetyl-CoA + NADH + H+ (R01975, EC 1.1.1.35). Catalysed by 3-hydroxyacyl-CoA dehydrogenase: HADH (113412824); enoyl-CoA hydratase / 3-hydroxyacyl-CoA dehydrogenase / 3,2-trans-enoyl-CoA isomerase: EHHADH (113426038).
* 2-Hexaprenyl-3-methyl-5-hydroxy-6-methoxy-1,4-benzoquinone <=> Ubiquinone-6. 2-Hexaprenyl-3-methyl-5-hydroxy-6-methoxy-1,4-benzoquinone + S-Adenosyl-L-methionine <=> Ubiquinone-6 + S-Adenosyl-L-homocysteine (R02175, EC 2.1.1.64). Catalysed by polyprenyldihydroxybenzoate methyltransferase / 3-demethylubiquinol 3-O-methyltransferase: COQ3.
* Bilirubin <=> Bilirubin beta-diglucuronide. 2 UDP-glucuronate + Bilirubin <=> 2 UDP + Bilirubin beta-diglucuronide (R02389, EC 2.4.1.17). Catalysed by glucuronosyltransferase: UGT1A1 (113419552).
* Bilirubin beta-diglucuronide <=> D-Urobilinogen. Bilirubin beta-diglucuronide + 2 H2O + 3 Reduced acceptor <=> D-Urobilinogen + 2 D-Glucuronate + 3 Acceptor (R04979, EC 3.2.1.31). Catalysed by beta-glucuronidase: GUSB (113414691).
* Bilirubin <=> Biliverdin. Bilirubin + NAD+ <=> Biliverdin + NADH + H+ (R02391, EC 1.3.1.24). Catalysed by biliverdin reductase: BLVRA (113422096); biliverdin reductase / flavin reductase: BLVRB (113425551).
* Bilirubin <=> Biliverdin. Bilirubin + NADP+ <=> Biliverdin + NADPH + H+ (R02393, EC 1.3.1.24). Catalysed by biliverdin reductase: BLVRA; biliverdin reductase / flavin reductase: BLVRB.
* Prunasin <=> Mandelonitrile. Prunasin + H2O <=> Mandelonitrile + D-Glucose (R02558, EC 3.2.1.21). Catalysed by beta-glucosidase: 113420643.
* Long-chain acyl-CoA <=> Long-chain fatty acid. Long-chain acyl-CoA + H2O <=> Long-chain fatty acid + CoA (R09450, EC 3.1.2.2). Catalysed by acyl-coenzyme A thioesterase 1/2/4: 113410155, 113414272, 113414273; acyl-coenzyme A thioesterase THEM4: 113429117, 113429118; acyl-coenzyme A thioesterase 7: ACOT7 (113423996).
* Long-chain acyl-CoA <=> Long-chain alcohol. Long-chain acyl-CoA + 2 NADPH + 2 H+ <=> Long-chain alcohol + 2 NADP+ + CoA (R10104, EC 1.2.1.84). Catalysed by alcohol-forming fatty acyl-CoA reductase: FAR1 (113410305), 113419737, 113419738, 113419739.
* Prunasin <=> Amygdalin. Prunasin + D-Glucose <=> Amygdalin + H2O (R02985, EC 3.2.1.21). Catalysed by beta-glucosidase: 113420643.
* (S)-3-Hydroxybutanoyl-CoA <=> Crotonoyl-CoA. (S)-3-Hydroxybutanoyl-CoA <=> Crotonoyl-CoA + H2O (R03026, EC 4.2.1.17). Catalysed by enoyl-CoA hydratase: ECHS1 (113426162); enoyl-CoA hydratase / 3-hydroxyacyl-CoA dehydrogenase / 3,2-trans-enoyl-CoA isomerase: EHHADH; enoyl-CoA hydratase / long-chain 3-hydroxyacyl-CoA dehydrogenase: HADHA (113414594).
* (S)-2-Methylbutanoyl-CoA <=> 2-Methylbut-2-enoyl-CoA. (S)-2-Methylbutanoyl-CoA + Acceptor <=> 2-Methylbut-2-enoyl-CoA + Reduced acceptor (R03172, EC 1.3.8.1, 1.3.8.5, 1.3.8.7). Catalysed by butyryl-CoA dehydrogenase: ACADS; acyl-CoA dehydrogenase: ACADM; short-chain 2-methylacyl-CoA dehydrogenase: ACADSB.
* Links (S)-2-Methylbutanoyl-CoA and CoA. (S)-2-Methylbutanoyl-CoA + Enzyme N6-(dihydrolipoyl)lysine <=> CoA + [Dihydrolipoyllysine-residue (2-methylpropanoyl)transferase] S-(2-methylbutanoyl)dihydrolipoyllysine (R03174, EC 2.3.1.168). Catalysed by 2-oxoisovalerate dehydrogenase E2 component (dihydrolipoyl transacylase): DBT (113414769).
* Lathosterol <=> 5alpha-Cholest-8-en-3beta-ol (R03353, EC 5.3.3.5). Catalysed by cholestenol Delta-isomerase: 113417779, EBP.
* Calcidiol <=> Vitamin D3. Calcidiol + [Oxidized NADPH---hemoprotein reductase] + H2O <=> Vitamin D3 + [Reduced NADPH---hemoprotein reductase] + Oxygen (R03611, EC 1.14.14.24). Catalysed by vitamin D 25-hydroxylase: CYP2R1 (113412480).
* 5-Phosphoribosylamine <=> 5'-Phosphoribosylglycinamide. ATP + 5-Phosphoribosylamine + Glycine <=> ADP + Orthophosphate + 5'-Phosphoribosylglycinamide (R04144, EC 6.3.4.13). Catalysed by phosphoribosylamine--glycine ligase / phosphoribosylglycinamide formyltransferase / phosphoribosylformylglycinamidine cyclo-ligase: 113409759.
* 5'-Phosphoribosylglycinamide <=> 5'-Phosphoribosyl-N-formylglycinamide. 10-Formyltetrahydrofolate + 5'-Phosphoribosylglycinamide <=> Tetrahydrofolate + 5'-Phosphoribosyl-N-formylglycinamide (R04325, EC 2.1.2.2). Catalysed by phosphoribosylamine--glycine ligase / phosphoribosylglycinamide formyltransferase / phosphoribosylformylglycinamidine cyclo-ligase: 113409759.
* 5'-Phosphoribosyl-N-formylglycinamide <=> 2-(Formamido)-N1-(5'-phosphoribosyl)acetamidine. ATP + 5'-Phosphoribosyl-N-formylglycinamide + L-Glutamine + H2O <=> ADP + Orthophosphate + 2-(Formamido)-N1-(5'-phosphoribosyl)acetamidine + L-Glutamate (R04463, EC 6.3.5.3). Catalysed by phosphoribosylformylglycinamidine synthase: PFAS (113422768).
* 2-(Formamido)-N1-(5'-phosphoribosyl)acetamidine <=> Aminoimidazole ribotide. ATP + 2-(Formamido)-N1-(5'-phosphoribosyl)acetamidine <=> ADP + Orthophosphate + Aminoimidazole ribotide (R04208, EC 6.3.3.1). Catalysed by phosphoribosylamine--glycine ligase / phosphoribosylglycinamide formyltransferase / phosphoribosylformylglycinamidine cyclo-ligase: 113409759.
* 1-(5'-Phosphoribosyl)-5-amino-4-(N-succinocarboxamide)-imidazole <=> 1-(5'-Phosphoribosyl)-5-amino-4-imidazolecarboxamide. 1-(5'-Phosphoribosyl)-5-amino-4-(N-succinocarboxamide)-imidazole <=> Fumarate + 1-(5'-Phosphoribosyl)-5-amino-4-imidazolecarboxamide (R04559, EC 4.3.2.2). Catalysed by adenylosuccinate lyase: ADSL (113432702).
* 1-(5'-Phosphoribosyl)-5-amino-4-imidazolecarboxamide <=> 1-(5'-Phosphoribosyl)-5-formamido-4-imidazolecarboxamide. 10-Formyltetrahydrofolate + 1-(5'-Phosphoribosyl)-5-amino-4-imidazolecarboxamide <=> Tetrahydrofolate + 1-(5'-Phosphoribosyl)-5-formamido-4-imidazolecarboxamide (R04560, EC 2.1.2.3). Catalysed by phosphoribosylaminoimidazolecarboxamide formyltransferase / IMP cyclohydrolase: ATIC.
* (2S,3S)-3-Hydroxy-2-methylbutanoyl-CoA <=> 2-Methylacetoacetyl-CoA. (2S,3S)-3-Hydroxy-2-methylbutanoyl-CoA + NAD+ <=> 2-Methylacetoacetyl-CoA + NADH + H+ (R04203, EC 1.1.1.178, 1.1.1.35). Catalysed by 3-hydroxyacyl-CoA dehydrogenase: HADH; enoyl-CoA hydratase / 3-hydroxyacyl-CoA dehydrogenase / 3,2-trans-enoyl-CoA isomerase: EHHADH; 3-hydroxyacyl-CoA dehydrogenase / 3-hydroxy-2-methylbutyryl-CoA dehydrogenase: HSD17B10 (113417676).
* (2S,3S)-3-Hydroxy-2-methylbutanoyl-CoA <=> 2-Methylbut-2-enoyl-CoA. (2S,3S)-3-Hydroxy-2-methylbutanoyl-CoA <=> 2-Methylbut-2-enoyl-CoA + H2O (R04204, EC 4.2.1.17). Catalysed by enoyl-CoA hydratase: ECHS1; enoyl-CoA hydratase / 3-hydroxyacyl-CoA dehydrogenase / 3,2-trans-enoyl-CoA isomerase: EHHADH; enoyl-CoA hydratase / long-chain 3-hydroxyacyl-CoA dehydrogenase: HADHA.
* Lathosterol <=> 7-Dehydrocholesterol. Lathosterol + 2 Ferrocytochrome b5 + Oxygen + 2 H+ <=> 7-Dehydrocholesterol + 2 Ferricytochrome b5 + 2 H2O (R07215, EC 1.14.19.20). Catalysed by Delta7-sterol 5-desaturase: SC5D.
* 1,7-Dimethylxanthine <=> 5-Acetylamino-6-formylamino-3-methyluracil (R07940, EC 2.3.1.5). Catalysed by arylamine N-acetyltransferase: 113432006, 113432190.
* 1,7-Dimethylxanthine <=> 1,7-Dimethyluric acid. 1,7-Dimethylxanthine + Oxygen + H2O <=> 1,7-Dimethyluric acid + Hydrogen peroxide (R07977, EC 1.17.3.2). Catalysed by xanthine dehydrogenase/oxidase: XDH (113421459).
* alpha-D-Glucose <=> alpha-D-Glucose 6-phosphate. alpha-D-Glucose + ADP <=> alpha-D-Glucose 6-phosphate + AMP (R09085, EC 2.7.1.147). Catalysed by ADP-dependent glucokinase: ADPGK.
* Very-long-chain (3R)-3-hydroxyacyl-CoA <=> Very-long-chain 3-oxoacyl-CoA. Very-long-chain (3R)-3-hydroxyacyl-CoA + NADP+ <=> Very-long-chain 3-oxoacyl-CoA + NADPH + H+ (R10826, EC 1.1.1.330). Catalysed by 17beta-estradiol 17-dehydrogenase / very-long-chain 3-oxoacyl-CoA reductase: HSD17B12 (113410225).
* Very-long-chain (3R)-3-hydroxyacyl-CoA <=> Very-long-chain trans-2,3-dehydroacyl-CoA. Very-long-chain (3R)-3-hydroxyacyl-CoA <=> Very-long-chain trans-2,3-dehydroacyl-CoA + H2O (R10827, EC 4.2.1.134). Catalysed by very-long-chain (3R)-3-hydroxyacyl-CoA dehydratase: HACD2 (113410756), HACD3 (113415566), HACD4 (113420393), HACD1 (113424484).
* Very-long-chain trans-2,3-dehydroacyl-CoA <=> Very-long-chain acyl-CoA. Very-long-chain acyl-CoA + NADP+ <=> Very-long-chain trans-2,3-dehydroacyl-CoA + NADPH + H+ (R10828, EC 1.3.1.93). Catalysed by very-long-chain enoyl-CoA reductase: 113414785, TECR (113418188).
* UDP-glucose <=> D-Glucose 1-phosphate. UDP-glucose + H2O <=> UMP + D-Glucose 1-phosphate (R00287, EC 3.6.1.9). Catalysed by ectonucleotide pyrophosphatase/phosphodiesterase family member 1/3: ENPP3 (113411179), ENPP1 (113411180).
* UDP-glucose <=> D-Glucose 1-phosphate. UTP + D-Glucose 1-phosphate <=> Diphosphate + UDP-glucose (R00289, EC 2.7.7.9). Catalysed by UTP--glucose-1-phosphate uridylyltransferase: UGP2 (113412686).
* UDP-glucose <=> Amylose. UDP-glucose + Amylose <=> UDP + Amylose (R00292, EC 2.4.1.11). Catalysed by glycogen synthase: GYS1 (113418552), GYS2 (113419053); glycogenin: GYG1 (113410316), GYG2 (113411682).
* D-Fructose <=> D-Fructose 6-phosphate. ATP + D-Fructose <=> ADP + D-Fructose 6-phosphate (R00760, EC 2.7.1.1). Catalysed by hexokinase: HK1, 113415419, HK3, 113423385.
* Sucrose <=> D-Fructose. Sucrose + H2O <=> D-Fructose + D-Glucose (R00801, EC 3.2.1.20). Catalysed by maltase-glucoamylase: SI (113411788); lysosomal alpha-glucosidase: GAA (113411959), 113425208; neutral alpha-glucosidase C: GANC (113414375).
* (S)-3-Methyl-2-oxopentanoic acid + Enzyme N6-(lipoyl)lysine <=> [Dihydrolipoyllysine-residue (2-methylpropanoyl)transferase] S-(2-methylbutanoyl)dihydrolipoyllysine + CO2 (R04225, EC 1.2.4.4). Catalysed by 2-oxoisovalerate dehydrogenase E1 component subunit alpha: BCKDHA (113431357); 2-oxoisovalerate dehydrogenase E1 component subunit beta: BCKDHB (113410575).
* Episterol + 2 Ferrocytochrome b5 + Oxygen + 2 H+ <=> 5,7,24(28)-Ergostatrienol + 2 Ferricytochrome b5 + 2 H2O (R07505). Catalysed by Delta7-sterol 5-desaturase: SC5D.
* Enzyme N6-(dihydrolipoyl)lysine + NAD+ <=> Enzyme N6-(lipoyl)lysine + NADH + H+ (R07618, EC 1.8.1.4). Catalysed by dihydrolipoyl dehydrogenase: DLD.

[Other genes on the map]
* PDHX (113410238): dihydrolipoamide dehydrogenase-binding protein of pyruvate dehydrogenase complex [K13997]
* BPNT2 (113426639): inositol monophosphatase 3 [K15759; EC 3.1.3.7]

[Modules complete in this genome]
* C10-C20 isoprenoid biosynthesis, non-plant eukaryotes (M00367)
* C5 isoprenoid biosynthesis, mevalonate pathway (M00095)
* Heme biosynthesis, animals and fungi, glycine => heme (M00868)
